Pathway: RNA polymerase - Capnocytophaga sp. H2931
KEGG pathway capq03020
Organism: Capnocytophaga sp. H2931 (Prokaryotes > Bacteria > Bacteroidota > Capnocytophaga)
Genes are placed on KEGG's reference pathway by orthology. The organism may not use every step.
Class: Genetic Information Processing > Transcription

Genes
- rpoB (CGC52_02625): DNA-directed RNA polymerase subunit beta [K03043; EC 2.7.7.6]
- rpoC (CGC52_02615): DNA-directed RNA polymerase subunit beta' [K03046; EC 2.7.7.6]
- CGC52_03095: DNA-directed RNA polymerase subunit alpha [K03040; EC 2.7.7.6]
